Reactions with no subsystem in Salmonella enterica subsp enterica serovar Agona str 48 E 08
Subsystem of AGORA2 Salmonella enterica subsp enterica serovar Agona str 48 E 08, a genome-scale metabolic model of Salmonella enterica subsp enterica serovar Agona str 48 E 08, version 2.01. It holds 32 reactions and 22 genes.

reaction | equation | compartment | EC | gene rule | PMID
ATPS4pp: ATP synthase (four protons for one ATP), periplasmatic | ADP [cytosol] + 4 H+ [periplasm] + phosphate [cytosol] -> ATP [cytosol] + H2O [cytosol] + 3 H+ [cytosol] | several | - | - | -
CYTBDpp: cytochrome oxidase bd (ubiquinol-8: 2 protons), periplasmatic | 2 H+ [cytosol] + 0.5 O2 [cytosol] + Ubiquinol-8 [cytosol] -> H2O [cytosol] + 2 H+ [periplasm] + Ubiquinone-8 [cytosol] | several | - | - | -
FDH2pp: formate dehydrogenase (quinone-8: 2 protons), periplasmatic | Formate [cytosol] + 3 H+ [cytosol] + Ubiquinone-8 [cytosol] -> CO2 [cytosol] + 2 H+ [periplasm] + Ubiquinol-8 [cytosol] | several | - | - | -
FE2DH: Fe2 NAD oxidoreductase | 2 Fe2+ + H+ + NAD+ <-> 2 Fe3+ + NADH | cytosol | - | SA48_RS13765 | -
bio1 | 0.0079397 10-Formyltetrahydrofolate + 0.0079397 2-Demethylmenaquinone 8 + 0.0079397 5-Methyltetrahydrofolate + 0.0079397 acyl carrier protein + 0.0018061 Peptidoglycan polymer (n subunits) + 0.0079397 Adenosylcobalamin + 0.26756 L-alanine + 0.0079397 S-Adenosyl-L-methionine + 0.1934 L-arginine + 0.14833 L-asparagine + 0.14833 L-aspartate + 41.2914 ATP + 0.0079397 calcium(2+) + 0.0079397 Chloride + 0.0085871 cardiolipin (tetraoctadecanoyl, n-C18:0) + 0.0085871 cardiolipin (14-methyl-hexadecanoyl, anteiso-C17) + 0.0085871 cardiolipin (15-methyl-hexadecanoyl, iso-C17) + 0.0079397 CoA + 0.0079397 Co2+ + 0.025039 core oligosaccharide lipid A + 0.026124 CTP + 0.0079397 Cu2+ + 0.056954 L-cysteine + 0.012872 dATP + 0.014001 dCTP + 0.014001 dGTP + DNA replication + 0.02504 dTDP-L-rhamnose + 0.012872 dTTP + 0.0079397 FAD + 0.0079397 Fe2+ + 0.0079397 Fe3+ + 0.261 L-glutamine + 0.261 L-glutamate + 0.40933 Glycine + 0.0079397 Reduced glutathione + 0.042403 GTP + 41.257 H+ + 0.081948 L-histidine + 0.27043 L-isoleucine + 0.0079397 potassium + 0.02504 KDO(2)-lipid IV(A) with laurate + 0.34746 L-leucine + 0.3237 L-lysine + 0.1135 L-methionine + 0.0079397 magnesium + 0.0079397 Mn2+ + 0.0079397 Menaquinone 8 + 0.0079397 NAD+ + 0.0079397 NADP+ + 0.0085871 phosphatidylethanolamine (dioctadecanoyl, n-C18:0) + 0.0085871 Phosphatidylethanolamine (14-methyl-hexadecanoyl, anteiso-C17) + 0.0085871 Phosphatidylethanolamine (15-methyl-hexadecanoyl, iso-C17) + 0.0085871 Phosphatidylglycerol (dioctadecanoyl, n-C18:0) + 0.0085871 Phosphatidylglycerol (14-methyl-hexadecanoyl, anteiso-C17) + 0.0085871 Phosphatidylglycerol (15-methyl-hexadecanoyl, iso-C17) + 0.17619 L-phenylalanine + 0.0079397 Protoheme + 0.16103 L-proline + Protein biosynthesis + 0.0079397 Putrescine + 0.0079397 Pyridoxal 5-phosphate + 0.0079397 Ubiquinone-8 + 0.0079397 Riboflavin + RNA transcription + 0.21675 L-serine + 0.0079397 Siroheme + 0.0079397 sulfate + 0.0079397 Spermidine + 0.0079397 5,6,7,8-Tetrahydrofolate + 0.0079397 Thiamine diphosphate + 0.18684 L-threonine + 0.054496 L-tryptophan + 0.11104 L-tyrosine + 0.0018061 Undecaprenyl diphosphate + 0.028225 UTP + 0.30772 L-valine + 0.0079397 Zinc -> 0.0072242 Peptidoglycan polymer (n-1 subunits) + 41.257 ADP + 0.0079397 apoprotein + Produced biomass + 0.0079397 Cobinamide + 0.0079397 5,6-Dimethylbenzimidazole + 45.354 H2O + 41.2491 phosphate + 0.18489 Diphosphate | cytosol | - | - | -
FLVRx: flavin reductase (NAD) | H+ + NADH + Riboflavin -> NAD+ + Reduced riboflavin | cytosol | 1.5.1.36, 1.5.1.41 | SA48_RS09300 | -
FRDO: frdo | Reduced ferredoxin + NADP+ -> Oxidized ferredoxin + H+ + NADPH | cytosol | 1.18.1.2 | SA48_RS24680 or WP_000796301.1 | -
HYD1pp: hydrogenase (ubiquinone-8: 2 protons), periplasmatic | Hydrogen [cytosol] + 2 H+ [cytosol] + Ubiquinone-8 [cytosol] -> 2 H+ [periplasm] + Ubiquinol-8 [cytosol] | several | - | - | -
NADH5: NADH dehydrogenase (ubiquinone-8 ) | H+ + NADH + Ubiquinone-8 -> NAD+ + Ubiquinol-8 | cytosol | 1.6.5.3 | WP_000211053.1 or SA48_RS21565 | -
NADH6pp: NADH dehydrogenase (ubiquinone-8 & 3.5 protons), periplasmatic | 4.5 H+ [cytosol] + NADH [cytosol] + Ubiquinone-8 [cytosol] -> 3.5 H+ [periplasm] + NAD+ [cytosol] + Ubiquinol-8 [cytosol] | several | - | - | -
NO3R1pp: Nitrate reductase (Ubiquinol-8), periplasmatic | 2 H+ [cytosol] + Nitrate [cytosol] + Ubiquinol-8 [cytosol] -> H2O [cytosol] + 2 H+ [periplasm] + Nitrite [cytosol] + Ubiquinone-8 [cytosol] | several | - | - | -
NTRIR5: Cytochrome c nitrite reductase | 6 Ferricytochrome c + 2 H2O + Ammonium <-> 6 Ferrocytochrome C + 8 H+ + Nitrite | cytosol | 1.7.2.2 | SA48_RS24780 | -
NO3rPuqpp: Respiratory nitrate reductase, periplasmic (Ubiquinol), periplasmatic | Nitrate [periplasm] + Ubiquinol-8 [cytosol] -> H2O [periplasm] + Nitrite [periplasm] + Ubiquinone-8 [cytosol] | several | - | - | -
NO2rPmqpp: Ammonia-forming cytochrome c nitrite reductase, periplasmic (Menaquinol), periplasmatic | 2 H+ [periplasm] + 3 Menaquinol 8 [cytosol] + Nitrite [periplasm] -> 2 H2O [periplasm] + 3 Menaquinone 8 [cytosol] + Ammonium [periplasm] | several | - | - | -
HYD2pp: Hydrogenase (menaquinone8: 2 protons), periplasmatic | Hydrogen [cytosol] + 2 H+ [cytosol] + Menaquinone 8 [cytosol] -> 2 H+ [periplasm] + Menaquinol 8 [cytosol] | several | - | - | -
CYOmqpp: Cytochrome oxidase, proton pump (Menaquinol), periplasmatic | 4 H+ [cytosol] + Menaquinol 8 [cytosol] + 0.5 O2 [cytosol] -> H2O [cytosol] + 4 H+ [periplasm] + Menaquinone 8 [cytosol] | several | - | - | -
NADH10: NADH dehydrogenase (menaquinone-8 & 0 protons) | H+ + Menaquinone 8 + NADH -> Menaquinol 8 + NAD+ | cytosol | 1.6.5.3 | SA48_RS21565 or WP_000211053.1 | -
CYTBD2pp: cytochrome oxidase bd (menaquinol-8: 2 protons), periplasmatic | 2 H+ [cytosol] + Menaquinol 8 [cytosol] + 0.5 O2 [cytosol] -> H2O [cytosol] + 2 H+ [periplasm] + Menaquinone 8 [cytosol] | several | - | - | -
DMSOR1: Dimethyl sulfoxide reductase (Menaquinol 8) | Dimethyl sulfoxide + Menaquinol 8 -> Dimethyl sulfide + H2O + Menaquinone 8 | cytosol | 1.8.5.3 | (SA48_RS18935 or SA48_RS13295 or SA48_RS20485) and (SA48_RS13305 or SA48_RS27015 or SA48_RS18945) and (SA48_RS18940 or SA48_RS13300) | -
DMSORmqpp: Dimethyl sulfoxide reductase (Menaquinol), periplasmatic | Dimethyl sulfoxide [periplasm] + Menaquinol 8 [cytosol] -> Dimethyl sulfide [periplasm] + H2O [periplasm] + Menaquinone 8 [cytosol] | several | - | - | -
NO3R2pp: Nitrate reductase (Menaquinol-8), periplasmatic | 2 H+ [cytosol] + Menaquinol 8 [cytosol] + Nitrate [cytosol] -> H2O [cytosol] + 2 H+ [periplasm] + Menaquinone 8 [cytosol] + Nitrite [cytosol] | several | - | - | -
NO3rPmqpp: Respiratory nitrate reductase, periplasmic (Menaquinol), periplasmatic | Menaquinol 8 [cytosol] + Nitrate [periplasm] -> H2O [periplasm] + Menaquinone 8 [cytosol] + Nitrite [periplasm] | several | - | - | -
NO2rPuqpp: Ammonia-forming cytochrome c nitrite reductase, periplasmic (Ubiquinol), periplasmatic | 2 H+ [periplasm] + Nitrite [periplasm] + 3 Ubiquinol-8 [cytosol] -> 2 H2O [periplasm] + Ammonium [periplasm] + 3 Ubiquinone-8 [cytosol] | several | - | - | -
TMAOR1: Trimethylamine N-oxide reductase (menaquinol 8) | H+ + Menaquinol 8 + Trimethylamine N-oxide -> H2O + Menaquinone 8 + trimethylamine | cytosol | 1.6.6.9 | (SA48_RS13295 or SA48_RS20485 or SA48_RS18935) and (SA48_RS13305 or SA48_RS27015 or SA48_RS18945) and (SA48_RS13300 or SA48_RS18940) | -
TMAOR1epp: Trimethylamine N-oxide reductase menaquinol 8 (extracellular) irreversible, periplasmatic | H+ [periplasm] + Menaquinol 8 [cytosol] + Trimethylamine N-oxide [periplasm] -> H2O [periplasm] + Menaquinone 8 [cytosol] + trimethylamine [periplasm] | several | - | - | -
TMAOR2epp: Trimethylamine N-oxide reductase demethylmenaquinol 8 (extracellular), periplasmatic | 2-Demethylmenaquinol 8 [cytosol] + H+ [periplasm] + Trimethylamine N-oxide [periplasm] <-> 2-Demethylmenaquinone 8 [cytosol] + H2O [periplasm] + trimethylamine [periplasm] | several | - | - | -
HYD3: Hydrogenase (Demethylmenaquinone-8: 2 protons) | 2-Demethylmenaquinone 8 + Hydrogen -> 2-Demethylmenaquinol 8 | cytosol | 1.12.99.6 | (SA48_RS16315 or SA48_RS11505 or SA48_RS17550) and (SA48_RS17555 or SA48_RS16310 or SA48_RS11490) | -
DMSOR2: Dimethyl sulfoxide reductase (Demethylmenaquinol 8) | 2-Demethylmenaquinol 8 + Dimethyl sulfoxide -> 2-Demethylmenaquinone 8 + Dimethyl sulfide + H2O | cytosol | 1.8.5.3 | (SA48_RS18935 or SA48_RS13295 or SA48_RS20485) and (SA48_RS13305 or SA48_RS27015 or SA48_RS18945) and (SA48_RS18940 or SA48_RS13300) | -
NADH9: NADH dehydrogenase (demethylmenaquinone-8 & 0 protons) | 2-Demethylmenaquinone 8 + H+ + NADH -> 2-Demethylmenaquinol 8 + NAD+ | cytosol | 1.6.5.3 | WP_000211053.1 or SA48_RS21565 | -
DMSORdmqpp: Dimethyl sulfoxide reductase (2-demethylmenaquinone), periplasmatic | 2-Demethylmenaquinol 8 [cytosol] + Dimethyl sulfoxide [periplasm] -> 2-Demethylmenaquinone 8 [cytosol] + Dimethyl sulfide [periplasm] + H2O [periplasm] | several | - | - | -
TMAOR2: Trimethylamine N-oxide reductase (demethylmenaquinol 8) | 2-Demethylmenaquinol 8 + H+ + Trimethylamine N-oxide -> 2-Demethylmenaquinone 8 + H2O + trimethylamine | cytosol | 1.6.6.9 | (SA48_RS13295 or SA48_RS20485 or SA48_RS18935) and (SA48_RS27015 or SA48_RS13305 or SA48_RS18945) and (SA48_RS13300 or SA48_RS18940) | -
SNG3PQOR: sn-glycerol 3-phosphate:quinone oxidoreductase | Glycerol 3-phosphate + Chinone <-> Dihydroxyacetone phosphate + Hydroquinone | cytosol | - | WP_000448178.1 | -

Genes: SA48_RS18935, SA48_RS13295, SA48_RS20485, SA48_RS13305, SA48_RS27015, SA48_RS18945, SA48_RS18940, SA48_RS13300, SA48_RS13765, SA48_RS09300, SA48_RS24680, WP_000796301.1, SA48_RS16315, SA48_RS11505, SA48_RS17550, SA48_RS17555, SA48_RS16310, SA48_RS11490, SA48_RS21565, WP_000211053.1, SA48_RS24780, WP_000448178.1